AGORA2 Bacillus wiedmannii BAG2X1 2: Unassigned
Organism: Bacillus wiedmannii BAG2X1 2
5 reactions and 11 genes.

1. Propanoate:CoA ligase (AMP-forming) irreversible
   ATP + proton + Propionate -> Propinol adenylate + Diphosphate  (cytosol)
   Genes: Bacillus_wiedmannii_BAG2X1_2__.RAST.CDS.913

2. Propinol Adenylate:Coa Ligase (AMP-Forming) Ec:6.2.1.17 Ec:6.2.1.1
   Propinol adenylate + Coenzyme A <-> AMP + proton + Propanoyl-CoA  (cytosol)
   Genes: Bacillus_wiedmannii_BAG2X1_2__.RAST.CDS.913
   MetaNetX MNXR5630

3. ATP:(R)-Glycerate 3-Phosphotransferase Ec:2.7.1.31
   ATP + D-glycerate -> 3-Phospho-D-glycerate + ADP + proton  (cytosol)
   Genes: Bacillus_wiedmannii_BAG2X1_2__.RAST.CDS.5701 or Bacillus_wiedmannii_BAG2X1_2__.RAST.CDS.4557 or Bacillus_wiedmannii_BAG2X1_2__.RAST.CDS.5572 or Bacillus_wiedmannii_BAG2X1_2__.RAST.CDS.5531 or Bacillus_wiedmannii_BAG2X1_2__.RAST.CDS.5164 or Bacillus_wiedmannii_BAG2X1_2__.RAST.CDS.3062 or Bacillus_wiedmannii_BAG2X1_2__.RAST.CDS.3674 or Bacillus_wiedmannii_BAG2X1_2__.RAST.CDS.3606 or Bacillus_wiedmannii_BAG2X1_2__.RAST.CDS.3451
   MetaNetX MNXR2756

4. Isocitrate:NADP+ Oxidoreductase (Decarboxylating) Ec:1.1.1.42
   Isocitrate + Nicotinamide adenine dinucleotide phosphate <-> oxalatosuccinate(3-) + proton + Nicotinamide adenine dinucleotide phosphate - reduced  (cytosol)
   Genes: Bacillus_wiedmannii_BAG2X1_2__.RAST.CDS.992
   KEGG R01899; MetaNetX MNXR105340

5. Oxalosuccinate:NADP+ Oxidoreductase (Decarboxylating) Ec:1.1.1.42
   oxalatosuccinate(3-) + proton -> 2-Oxoglutarate + Carbon dioxide  (cytosol)
   Genes: Bacillus_wiedmannii_BAG2X1_2__.RAST.CDS.992
   KEGG R00268; MetaNetX MNXR105305